Glutathione metabolism in Escherichia coli P0299438 7
Subsystem of AGORA2 Escherichia coli P0299438 7, a genome-scale metabolic model of Escherichia coli P0299438 7, version 2.01. It holds 8 reactions and 13 genes.

reaction | equation | compartment | EC | gene rule | PMID
(5-Glutamyl)-peptide:amino-acid 5-glutamyltransferase | L-3-Cyanoalanine + L-glutamate + proton <=> gamma-Glutamyl-beta-cyanoalanine + Water | cytosol | 2.3.2.2 | ECP02994387_RS05120 | -
(5-Glutamyl)-peptide:amino-acid 5-glutamyltransferase | L-3-Cyanoalanine + L-glutamate + 2 proton => gamma-Glutamyl-3-aminopropiononitrile + Carbon dioxide + Water | cytosol | 2.3.2.2 | ECP02994387_RS05120 | -
Alanyl Aminopeptidase (Cys-Gly) | L-cysteinylglycine + Water => L-cysteine + Glycine | cytosol | 3.4.11.1, 3.4.11.2, 3.4.11.23, 3.4.13.-, 3.4.13.18 | ECP02994387_RS22080 or ECP02994387_RS14265 or ECP02994387_RS10660 or ECP02994387_RS18445 or ECP02994387_RS21635 or ECP02994387_RS18960 or ECP02994387_RS09835 or (ECP02994387_RS00430 or ECP02994387_RS18960) | -
Gamma-Glutamylcysteine Synthetase | ATP + L-cysteine + L-glutamate => ADP + gamma-L-Glutamyl-L-cysteine + proton + hydrogenphosphate | cytosol | 6.3.2.2 | ECP02994387_RS09210 | -
Glutathione Synthetase | ATP + gamma-L-Glutamyl-L-cysteine + Glycine => ADP + Reduced glutathione + proton + hydrogenphosphate | cytosol | 6.3.2.3 | ECP02994387_RS07865 | -
Glutathione Peroxidase | 2 Reduced glutathione + Hydrogen peroxide => Oxidized glutathione + 2 Water | cytosol | 1.11.1.9 | ECP02994387_RS14820 | -
glutathione disulfide reductase | 2 Reduced glutathione + Nicotinamide adenine dinucleotide phosphate <=> Oxidized glutathione + proton + Nicotinamide adenine dinucleotide phosphate - reduced | cytosol | 1.8.1.7 | ECP02994387_RS04850 | -
Gamma-glutamyltransferase | L-cysteinylglycine + L-glutamate => Reduced glutathione + Water | cytosol | 2.3.2.2 | ECP02994387_RS05120 | -

Genes: ECP02994387_RS05120, ECP02994387_RS22080, ECP02994387_RS14265, ECP02994387_RS10660, ECP02994387_RS18445, ECP02994387_RS21635, ECP02994387_RS18960, ECP02994387_RS09835, ECP02994387_RS00430, ECP02994387_RS09210, ECP02994387_RS14820, ECP02994387_RS04850, ECP02994387_RS07865